A KEGG organism pathway
Organism: Massilia sp. B-10 (Prokaryotes > Bacteria > Pseudomonadati > Pseudomonadota)
Projected from a reference pathway through KEGG orthologs, so not all of it need apply to this organism.
Only part of this genome's gene assignments is listed here.

## Reactions
* Acyl phosphate + sn-Glycerol 3-phosphate => 1-Acyl-sn-glycerol 3-phosphate. Acyl phosphate + sn-Glycerol 3-phosphate <=> 1-Acyl-sn-glycerol 3-phosphate + Orthophosphate (R12241, EC 2.3.1.275). Catalysed by acyl phosphate:glycerol-3-phosphate acyltransferase: plsY (LP420_26670).

The pathway described above: Glycerolipid metabolism - Massilia sp. B-10
KEGG pathway masb00561
Class: Metabolism > Lipid metabolism
